Cofactor and Prosthetic Group Biosynthesis in an organism or community that the file does not name
Subsystem of ModelinRefCondition_biliverd (SystemsBioinformatics/cbmpy), a genome-scale metabolic model of an organism or community that the file does not name. It holds 67 reactions.
The model file names no subsystems; reactions are grouped by the subsystem or pathway that their identifiers have in BiGG, VMH, KEGG or MetaCyc, so a group may be only a fragment of its pathway.

1. thiamine kinase (TMK), EC 2.7.1.89
   ATP + Thiamin -> ADP + H+ + Thiamin monophosphate  (cytosol)

2. 4-amino-4-deoxychorismate synthase (ADCS), EC 2.6.1.85
   L-Glutamine + chorismate -> L-Glutamate + 4-amino-4-deoxychorismate  (cytosol)

3. 4-aminobenzoate synthase (ADCL), EC 4.1.3.38
   4-amino-4-deoxychorismate -> H+ + Pyruvate + 4-Aminobenzoate  (cytosol)

4. 1-deoxy-D-xylulose 5-phosphate synthase (DXPS), EC 2.2.1.7
   H+ + Pyruvate + Glyceraldehyde 3-phosphate -> CO2 + 1-deoxy-D-xylulose 5-phosphate  (cytosol)

5. thiazole phosphate synthesis (THZPSN)
   ATP + L-Cysteine + 1-deoxy-D-xylulose 5-phosphate + L-Tyrosine -> H+ + CO2 + H2O + Diphosphate + AMP + L-Alanine + 4-Hydroxy-benzyl alcohol + 4-Methyl-5-(2-phosphoethyl)-thiazole  (cytosol)

6. thiamine-phosphate diphosphorylase (TMPPP), EC 2.5.1.3
   H+ + 4-Methyl-5-(2-phosphoethyl)-thiazole + 2-Methyl-4-amino-5-hydroxymethylpyrimidine diphosphate -> Diphosphate + Thiamin monophosphate  (cytosol)

7. 8-amino-7-oxononanoate synthase (AOXSr), EC 2.3.1.47
   H+ + L-Alanine + Pimeloyl-CoA <-> CO2 + CoA + 8-Amino-7-oxononanoate  (cytosol)

8. Pyridoxine 5'-phosphate synthase (PDX5PS)
   NAD+ + 1-deoxy-D-xylulose 5-phosphate + O-Phospho-4-hydroxy-L-threonine -> H+ + NADH + CO2 + 2 H2O + Phosphate + Pyridoxine 5'-phosphate  (cytosol)

9. 1-deoxy-D-xylulose reductoisomerase (DXPRIi), EC 1.1.1.267
   H+ + NADPH + 1-deoxy-D-xylulose 5-phosphate -> NADP+ + 2-C-methyl-D-erythritol 4-phosphate  (cytosol)

10. 2-C-methyl-D-erythritol 4-phosphate cytidylyltransferase (MEPCT), EC 2.7.7.60
   H+ + CTP + 2-C-methyl-D-erythritol 4-phosphate -> Diphosphate + 4-(cytidine 5'-diphospho)-2-C-methyl-D-erythritol  (cytosol)

11. 4-(cytidine 5'-diphospho)-2-C-methyl-D-erythritol kinase (CDPMEK), EC 2.7.1.148
   ATP + 4-(cytidine 5'-diphospho)-2-C-methyl-D-erythritol -> ADP + H+ + 2-phospho-4-(cytidine 5'-diphospho)-2-C-methyl-D-erythritol  (cytosol)

12. 2-C-methyl-D-erythritol 2,4-cyclodiphosphate synthase (MECDPS), EC 4.6.1.12
   2-phospho-4-(cytidine 5'-diphospho)-2-C-methyl-D-erythritol -> CMP + 2-C-methyl-D-erythritol 2,4-cyclodiphosphate  (cytosol)

13. Glutamyl-tRNA synthetase (GLUTRS), EC 6.1.1, 6.1.1.17, 6.1.1.24
   ATP + L-Glutamate + tRNA (Glu) -> Diphosphate + AMP + L-Glutamyl-tRNA(Glu)  (cytosol)

14. glutamyl-tRNA reductase (GLUTRR), EC 1.2.1.70
   H+ + NADPH + L-Glutamyl-tRNA(Glu) -> NADP+ + L-Glutamate 1-semialdehyde + tRNA (Glu)  (cytosol)

15. gamma-glutamylcysteine synthetase (GLUCYS), EC 6.3.2.2
   ATP + L-Glutamate + L-Cysteine -> ADP + H+ + Phosphate + gamma-L-Glutamyl-L-cysteine  (cytosol)

16. glutathione synthetase (GTHS), EC 6.3.2.3
   ATP + Glycine + gamma-L-Glutamyl-L-cysteine -> ADP + H+ + Phosphate + Reduced glutathione  (cytosol)

17. dihydrofolate synthase (DHFS), EC 6.3.2.12, 6.3.2.17
   ATP + L-Glutamate + Dihydropteroate -> ADP + H+ + Phosphate + 7,8-Dihydrofolate  (cytosol)

18. dihydrofolate reductase (DHFR), EC 1.5.1.3
   H+ + NADPH + 7,8-Dihydrofolate <-> NADP+ + 5,6,7,8-Tetrahydrofolate  (cytosol)

19. aspartate 1-decarboxylase (ASP1DC), EC 4.1.1.11, 4.1.1.15
   H+ + L-Aspartate -> CO2 + beta-Alanine  (cytosol)

20. pantothenate synthase (PANTS), EC 6.3.2.1
   ATP + beta-Alanine + (R)-Pantoate -> H+ + Diphosphate + AMP + (R)-Pantothenate  (cytosol)

21. pantothenate kinase (PNTK), EC 2.7.1.33
   ATP + (R)-Pantothenate -> ADP + H+ + D-4'-Phosphopantothenate  (cytosol)

22. dephospho-CoA kinase (DPCOAK), EC 2.7.1.24
   ATP + Dephospho-CoA -> ADP + H+ + CoA  (cytosol)

23. isochorismate synthase (ICHORS), EC 5.4.4.2
   chorismate <-> Isochorismate  (cytosol)

24. 2-succinyl-6-hydroxy-2,4-cyclohexadiene 1-carboxylate synthase (SHCHCS2)
   Isochorismate + Succinate semialdehyde-thiamin diphosphate anion -> Pyruvate + Thiamine diphosphate + 2-Succinyl-6-hydroxy-2,4-cyclohexadiene-1-carboxylate  (cytosol)

25. O-succinylbenzoate-CoA synthase (SUCBZS), EC 4.2.1.113
   2-Succinyl-6-hydroxy-2,4-cyclohexadiene-1-carboxylate -> H2O + o-Succinylbenzoate  (cytosol)

26. o-succinylbenzoate-CoA ligase (SUCBZL), EC 6.2.1.26
   ATP + CoA + o-Succinylbenzoate -> Diphosphate + AMP + O-Succinylbenzoyl-CoA  (cytosol)

27. naphthoate synthase (NPHS), EC 4.1.3.36
   O-Succinylbenzoyl-CoA -> CoA + 1,4-Dihydroxy-2-naphthoate  (cytosol)

28. 2-oxoglutarate decarboxylase (OXGDC2), EC 4.1.1.71
   H+ + 2-Oxoglutarate + Thiamine diphosphate -> CO2 + Succinate semialdehyde-thiamin diphosphate anion  (cytosol)

29. nicotinamide-nucleotide adenylyltransferase (NMNAT), EC 2.7.7.1, 2.7.7.18
   ATP + H+ + NMN -> NAD+ + Diphosphate  (cytosol)

30. Biotin synthase (BTS4), EC 2.8.1.6
   S-Adenosyl-L-methionine + Dethiobiotin + Sulfur -> H+ + Biotin + 5'-Deoxyadenosine + L-Methionine  (cytosol)

31. isopentenyl-diphosphate D-isomerase (IPDDI), EC 5.3.3.2
   Isopentenyl diphosphate <-> Dimethylallyl diphosphate  (cytosol)

32. dimethylallyltranstransferase (DMATT), EC 2.5.1.1
   Dimethylallyl diphosphate + Isopentenyl diphosphate -> Diphosphate + Geranyl diphosphate  (cytosol)

33. geranyltranstransferase (GRTT), EC 2.5.1.10
   Isopentenyl diphosphate + Geranyl diphosphate -> Diphosphate + Farnesyl diphosphate  (cytosol)

34. Heme O synthase (HEMEOS), EC 2.5.1.-
   H2O + Protoheme + Farnesyl diphosphate -> Diphosphate + Heme O  (cytosol)

35. Heme A synthase (HEMEAS), EC 1.3
   H2O + Heme O -> 4 H+ + Heme A  (cytosol)

36. Adenosyl cobinamide phosphate guanyltransferase (ACBIPGT), EC 2.7.7.62
   H+ + Adenosyl cobinamide phosphate + GTP -> Adenosine-GDP-cobinamide + Diphosphate  (cytosol)

37. Adenosylcobalamin 5'-phosphate synthase (ADOCBLS), EC 2.7.8.26
   Adenosine-GDP-cobinamide + N1-(alpha-D-ribosyl)-5,6-dimethylbenzimidazole -> H+ + Adenosylcobalamin + GMP  (cytosol)

38. NAD nucleosidase (NADN), EC 3.2.2.5, 3.2.2.6, 3.5.1.-
   NAD+ + H2O -> H+ + ADPribose + Nicotinamide  (cytosol)

39. L-aspartate oxidase (ASPO6), EC 1.4.3.16
   O2 + L-Aspartate -> H+ + Hydrogen peroxide + Iminoaspartate  (cytosol)

40. quinolinate synthase (QULNS), EC 2.5.1.72
   Iminoaspartate + Dihydroxyacetone phosphate -> 2 H2O + Phosphate + Quinolinate  (cytosol)

41. nicotinate-nucleotide diphosphorylase (carboxylating) (NNDPR), EC 2.4.2.19
   2 H+ + 5-Phospho-alpha-D-ribose 1-diphosphate + Quinolinate -> CO2 + Diphosphate + Nicotinate D-ribonucleotide  (cytosol)

42. 5-amino-6-(5-phosphoribosylamino)uracil reductase (APRAUR), EC 1.1.1.193
   H+ + NADPH + 5-Amino-6-(5'-phosphoribosylamino)uracil -> NADP+ + 5-Amino-6-(5'-phosphoribitylamino)uracil  (cytosol)

43. pyrimidine phosphatase (PMDPHT), EC 3.1.3.-, 3.1.3.104
   H2O + 5-Amino-6-(5'-phosphoribitylamino)uracil -> Phosphate + 4-(1-D-Ribitylamino)-5-aminouracil  (cytosol)

44. riboflavin synthase (RBFSa), EC 2.5.1.78, 2.5.1.9
   3,4-dihydroxy-2-butanone 4-phosphate + 4-(1-D-Ribitylamino)-5-aminouracil -> 2 H2O + Phosphate + 6,7-Dimethyl-8-(1-D-ribityl)lumazine  (cytosol)

45. riboflavin synthase(b) (RBFSb), EC 2.5.1.9
   2 6,7-Dimethyl-8-(1-D-ribityl)lumazine -> Riboflavin + 4-(1-D-Ribitylamino)-5-aminouracil  (cytosol)

46. riboflavin kinase (RBFK), EC 2.7.1.26
   ATP + Riboflavin -> ADP + H+ + FMN  (cytosol)

47. FMN adenylyltransferase (FMNAT), EC 2.7.7.2
   ATP + H+ + FMN -> Diphosphate + FAD  (cytosol)

48. 3,4-Dihydroxy-2-butanone-4-phosphate synthase (DB4PS), EC 4.1.99.12
   D-Ribulose 5-phosphate -> H+ + 3,4-dihydroxy-2-butanone 4-phosphate + Formate  (cytosol)

49. phosphopantothenoylcysteine decarboxylase (PPCDC), EC 4.1.1.36
   H+ + N-((R)-4-Phosphopantothenoyl)-L-cysteine -> CO2 + Pantetheine 4'-phosphate  (cytosol)

50. 3-methyl-2-oxobutanoate hydroxymethyltransferase (MOHMT), EC 2.1.2.11
   H2O + 3-Methyl-2-oxobutanoate + 5,10-Methylenetetrahydrofolate -> 5,6,7,8-Tetrahydrofolate + 2-Dehydropantoate  (cytosol)

51. 2-dehydropantoate 2-reductase (DPR), EC 1.1.1.169
   H+ + NADPH + 2-Dehydropantoate -> NADP+ + (R)-Pantoate  (cytosol)

52. porphobilinogen synthase (PPBNGS), EC 4.2.1.24
   2 5-Amino-4-oxopentanoate -> H+ + 2 H2O + Porphobilinogen  (cytosol)

53. hydroxymethylbilane synthase (HMBS), EC 2.5.1.61, 4.3.1.8
   H2O + 4 Porphobilinogen -> 4 Ammonium + Hydroxymethylbilane  (cytosol)

54. uroporphyrinogen-III synthase (UPP3S), EC 4.2.1.75
   Hydroxymethylbilane -> H2O + Uroporphyrinogen III  (cytosol)

55. uroporphyrinogen methyltransferase (UPP3MT), EC 2.1.1.107
   2 S-Adenosyl-L-methionine + Uroporphyrinogen III -> H+ + 2 S-Adenosyl-L-homocysteine + dihydrosirohydrochlorin  (cytosol)

56. uroporphyrinogen decarboxylase (uroporphyrinogen III) (UPPDC1), EC 4.1.1.37
   4 H+ + Uroporphyrinogen III -> 4 CO2 + Coproporphyrinogen III  (cytosol)

57. coproporphyrinogen oxidase (O2 required) (CPPPGO), EC 1.3.3.3
   2 H+ + O2 + Coproporphyrinogen III -> 2 CO2 + 2 H2O + Protoporphyrinogen IX  (cytosol)

58. protoporphyrinogen oxidase (aerobic) (PPPGO), EC 1.3.3.4
   1.5 O2 + Protoporphyrinogen IX -> 3 H2O + Protoporphyrin  (cytosol)

59. Ferrochelatase (FCLT), EC 4.99.1.1
   Fe2+ + Protoporphyrin -> 2 H+ + Protoheme  (cytosol)

60. Oxygen Independent coproporphyrinogen-III oxidase (CPPPGO2), EC 1.3.98.3, 1.3.99.22
   2 S-Adenosyl-L-methionine + Coproporphyrinogen III -> 2 CO2 + 2 5'-Deoxyadenosine + 2 L-Methionine + Protoporphyrinogen IX  (cytosol)

61. pyridoxamine 5'-phosphate oxidase (PYAM5PO), EC 1.4.3.5
   O2 + H2O + Pyridoxamine 5'-phosphate -> Ammonium + Hydrogen peroxide + Pyridoxal 5'-phosphate  (cytosol)

62. Octaprenyl-hydroxybenzoate decarboxylase (OPHBDC), EC 4.1.1.98
   H+ + 3-Octaprenyl-4-hydroxybenzoate -> CO2 + 2-Octaprenylphenol  (cytosol)

63. NAD kinase (NADK), EC 2.7.1.23
   ATP + NAD+ -> ADP + H+ + NADP+  (cytosol)

64. adenosylcobyric acid synthase (glutamine-hydrolysing) (ADCYRS), EC 6.3.5.10
   4 ATP + 4 H2O + Adenosyl cobyrinate diamide + 4 L-Glutamine -> 4 ADP + 4 H+ + 4 Phosphate + 4 L-Glutamate + Adenosyl cobyrinate hexaamide, Adenosylcobyric acid  (cytosol)

65. GTP cyclohydrolase I (GTPCI), EC 3.5.4.16
   H2O + GTP -> H+ + Formate + 2-Amino-4-hydroxy-6-(erythro-1,2,3-trihydroxypropyl)dihydropteridine triphosphate  (cytosol)

66. Dihydroneopterin triphosphate pyrophosphatase (DNTPPA), EC 3.6.1.67
   H2O + 2-Amino-4-hydroxy-6-(erythro-1,2,3-trihydroxypropyl)dihydropteridine triphosphate -> H+ + Diphosphate + Dihydroneopterin monophosphate  (cytosol)

67. Dihydroneopterin monophosphate dephosphorylase (DNMPPA), EC 3.6.1, 3.6.1.-
   H2O + Dihydroneopterin monophosphate -> Phosphate + Dihydroneopterin  (cytosol)